One subsystem of SRR9275304.asm1 (Gibbons-Lab/2021_microbiome_course_data), a genome-scale metabolic model of an organism or community that the file does not name: 73 reactions and 1 gene.
The model file names no subsystems; reactions are grouped by the subsystem or pathway that their identifiers have in BiGG, VMH, KEGG or MetaCyc, so a group may be only a fragment of its pathway.

1. 3R  3 Hydroxyacyl CoANADP oxidoreductase
   3 oxo 4Z decenoyl CoA + H+ + Nicotinamide adenine dinucleotide phosphate - reduced <=> 3 Hydroxy 4Z decenoyl CoA + Nicotinamide adenine dinucleotide phosphate  (cytosol)

2. 3 hydroxyacyl Coa dehydratase   R  3 hydroxy  4Z  decenyl CoA
   3 Hydroxy 4Z decenoyl CoA <=> 2 trans 4 cis decadienoyl CoA + H2O  (cytosol)

3. R hydroxy phenyl acyl CoA thioesterase  C101
   3 Hydroxy 4Z decenoyl CoA + H2O => 3 Hydroxy 4Z decenic acid + Coenzyme A + H+  (cytosol)
   Genes: k141_53_165

4. R 3 Hydroxyacid Acyl CoA Synthetase  C101
   3 Hydroxy 4Z decenic acid + ATP + Coenzyme A => 3 Hydroxy 4Z decenoyl CoA + AMP + Diphosphate  (cytosol)

5. R  Hydroxyacyl CoANADP oxidoreductase
   3 oxo 5Z tetradecenyl CoA + H+ + Nicotinamide adenine dinucleotide phosphate - reduced <=> 3 hydroxy 5Z tetradecenyl CoA + Nicotinamide adenine dinucleotide phosphate  (cytosol)

6. 3 hydroxyacyl Coa dehydratase   3R  3 hydroxy  5Z  tetradecenyl CoA
   3 hydroxy 5Z tetradecenyl CoA <=> H2O + Trans cis tetradeca 2 5 dienoyl CoA  (cytosol)

7. R hydroxy acyl CoA thioesterase  C141
   3 hydroxy 5Z tetradecenyl CoA + H2O => 3 hydroxy 5Z tetradecenic acid + Coenzyme A + H+  (cytosol)
   Genes: k141_53_165

8. R 3 Hydroxyacid Acyl CoA Synthetase  C141
   3 hydroxy 5Z tetradecenic acid + ATP + Coenzyme A => 3 hydroxy 5Z tetradecenyl CoA + AMP + Diphosphate  (cytosol)

9. 3R  3 Hydroxyacyl CoANADP oxidoreductase
   3 oxoheptanoyl CoA + H+ + Nicotinamide adenine dinucleotide phosphate - reduced <=> 3 Hydroxyheptanoyl CoA + Nicotinamide adenine dinucleotide phosphate  (cytosol)

10. 3 hydroxyacyl Coa dehydratase   3R  3 hydroxyheptanoyl CoA
   3 Hydroxyheptanoyl CoA <=> H2O + Hep 2 enoyl CoA  (cytosol)

11. R hydroxy acyl CoA thioesterase  C70
   3 Hydroxyheptanoyl CoA + H2O => 3 hydroxyheptanoic acid + Coenzyme A + H+  (cytosol)
   Genes: k141_53_165

12. R 3 Hydroxyacid Acyl CoA Synthetase  C70
   3 hydroxyheptanoic acid + ATP + Coenzyme A => 3 Hydroxyheptanoyl CoA + AMP + Diphosphate  (cytosol)

13. 3R  3 Hydroxyacyl CoANADP oxidoreductase
   3 Oxononanoyl CoA + H+ + Nicotinamide adenine dinucleotide phosphate - reduced <=> 3 Hydroxynonanoyl CoA + Nicotinamide adenine dinucleotide phosphate  (cytosol)

14. 3 hydroxyacyl Coa dehydratase   3R  3 hydroxynonanoyl CoA
   3 Hydroxynonanoyl CoA <=> H2O + Nona 2 enoyl CoA  (cytosol)

15. R hydroxy acyl CoA thioesterase  C90
   3 Hydroxynonanoyl CoA + H2O => 3 hydroxynonanoic acid + Coenzyme A + H+  (cytosol)
   Genes: k141_53_165

16. R 3 Hydroxyacid Acyl CoA Synthetase  C90
   3 hydroxynonanoic acid + ATP + Coenzyme A => 3 Hydroxynonanoyl CoA + AMP + Diphosphate  (cytosol)

17. R  Hydroxyacyl CoANADP oxidoreductase
   3 Oxophenyldecanoyl CoA + H+ + Nicotinamide adenine dinucleotide phosphate - reduced <=> 3 Hydroxyphenyldecanoyl CoA + Nicotinamide adenine dinucleotide phosphate  (cytosol)

18. 3 hydroxyacyl Coa dehydratase   3R  3 hydroxyphenyldecanoyl CoA
   3 Hydroxyphenyldecanoyl CoA <=> H2O + Phenyl deca 2 enoyl CoA  (cytosol)

19. R hydroxy phenyl acyl CoA thioesterase  Phenyl C100
   3 Hydroxyphenyldecanoyl CoA + H2O => 3 Hydroxy 10 phenyldecanoic acid + Coenzyme A + H+  (cytosol)
   Genes: k141_53_165

20. R 3 Hydroxyacid Acyl CoA Synthetase  Phenyl C100
   3 Hydroxy 10 phenyldecanoic acid + ATP + Coenzyme A => 3 Hydroxyphenyldecanoyl CoA + AMP + Diphosphate  (cytosol)

21. R  Hydroxyacyl CoANADP oxidoreductase
   3 Oxophenylbutanoyl CoA + H+ + Nicotinamide adenine dinucleotide phosphate - reduced <=> 3 Hydroxyphenylbutanoyl CoA + Nicotinamide adenine dinucleotide phosphate  (cytosol)

22. 3 hydroxyacyl Coa dehydratase   3R  3 hydroxyphenylbutanoyl CoA
   3 Hydroxyphenylbutanoyl CoA <=> H2O + 4 Phenyl but 2 enoyl CoA  (cytosol)

23. R hydroxy phenyl acyl CoA thioesterase  Phenyl C40
   3 Hydroxyphenylbutanoyl CoA + H2O => 3 Hydroxyphenylbutanoic acid + Coenzyme A + H+  (cytosol)
   Genes: k141_53_165

24. R 3 Hydroxyacid Acyl CoA Synthetase  Phenyl C40
   3 Hydroxyphenylbutanoic acid + ATP + Coenzyme A => 3 Hydroxyphenylbutanoyl CoA + AMP + Diphosphate  (cytosol)

25. R  Hydroxyacyl CoANADP oxidoreductase
   3 Oxophenylpentanoyl CoA + H+ + Nicotinamide adenine dinucleotide phosphate - reduced <=> 3 Hydroxyphenylpentanoyl CoA + Nicotinamide adenine dinucleotide phosphate  (cytosol)

26. 3 hydroxyacyl Coa dehydratase   3R  3 hydroxyphenylpentanoyl CoA
   3 Hydroxyphenylpentanoyl CoA <=> H2O + Phenyl pent 2 enoyl CoA  (cytosol)

27. R hydroxy phenyl acyl CoA thioesterase  Phenyl C50
   3 Hydroxyphenylpentanoyl CoA + H2O => 3 Hydroxy 5 phenylpentanoic acic + Coenzyme A + H+  (cytosol)
   Genes: k141_53_165

28. R 3 Hydroxyacid Acyl CoA Synthetase  Phenyl C50
   3 Hydroxy 5 phenylpentanoic acic + ATP + Coenzyme A => 3 Hydroxyphenylpentanoyl CoA + AMP + Diphosphate  (cytosol)

29. R  Hydroxyacyl CoANADP oxidoreductase
   3 Oxophenylhexanoyl CoA + H+ + Nicotinamide adenine dinucleotide phosphate - reduced <=> 3 Hydroxyphenylhexanoyl CoA + Nicotinamide adenine dinucleotide phosphate  (cytosol)

30. 3 hydroxyacyl Coa dehydratase   3R  3 hydroxyphenylhexanoyl CoA
   3 Hydroxyphenylhexanoyl CoA <=> H2O + Phenyl hexa 2 enoyl CoA  (cytosol)

31. R hydroxy phenyl acyl CoA thioesterase  Phenyl C60
   3 Hydroxyphenylhexanoyl CoA + H2O => 3 Hydroxy 6 phenylhexanoic acid + Coenzyme A + H+  (cytosol)
   Genes: k141_53_165

32. R 3 Hydroxyacid Acyl CoA Synthetase  Phenyl C60
   3 Hydroxy 6 phenylhexanoic acid + ATP + Coenzyme A => 3 Hydroxyphenylhexanoyl CoA + AMP + Diphosphate  (cytosol)

33. R  Hydroxyacyl CoANADP oxidoreductase
   3 Oxophenylheptanoyl CoA + H+ + Nicotinamide adenine dinucleotide phosphate - reduced <=> 3 Hydroxyphenylheptanoyl CoA + Nicotinamide adenine dinucleotide phosphate  (cytosol)

34. 3 hydroxyacyl Coa dehydratase   3R  3 hydroxyphenylheptanoyl CoA
   3 Hydroxyphenylheptanoyl CoA <=> H2O + Phenyl hepta 2 enoyl CoA  (cytosol)

35. R hydroxy phenyl acyl CoA thioesterase  Phenyl C70
   3 Hydroxyphenylheptanoyl CoA + H2O => 3 Hydroxy 7 phenylheptanoic acid + Coenzyme A + H+  (cytosol)
   Genes: k141_53_165

36. R 3 Hydroxyacid Acyl CoA Synthetase  Phenyl C70
   3 Hydroxy 7 phenylheptanoic acid + ATP + Coenzyme A => 3 Hydroxyphenylheptanoyl CoA + AMP + Diphosphate  (cytosol)

37. R  Hydroxyacyl CoANADP oxidoreductase
   3 Oxophenyloctanoyl CoA + H+ + Nicotinamide adenine dinucleotide phosphate - reduced <=> 3 Hydroxyphenyloctanoyl CoA + Nicotinamide adenine dinucleotide phosphate  (cytosol)

38. 3 hydroxyacyl Coa dehydratase   3R  3 hydroxyphenyloctanoyl CoA
   3 Hydroxyphenyloctanoyl CoA <=> H2O + Phenyl octa 2 enoyl CoA  (cytosol)

39. R hydroxy phenyl acyl CoA thioesterase  Phenyl C80
   3 Hydroxyphenyloctanoyl CoA + H2O => 3 Hydroxy 8 phenyloctanoic acid + Coenzyme A + H+  (cytosol)
   Genes: k141_53_165

40. R 3 Hydroxyacid Acyl CoA Synthetase  Phenyl C80
   3 Hydroxy 8 phenyloctanoic acid + ATP + Coenzyme A => 3 Hydroxyphenyloctanoyl CoA + AMP + Diphosphate  (cytosol)

41. R  Hydroxyacyl CoANADP oxidoreductase
   3 Oxophenylnonanoyl CoA + H+ + Nicotinamide adenine dinucleotide phosphate - reduced <=> 3 Hydroxyphenylnonanoyl CoA + Nicotinamide adenine dinucleotide phosphate  (cytosol)

42. 3 hydroxyacyl Coa dehydratase   3R  3 hydroxyphenylnonanoyl CoA
   3 Hydroxyphenylnonanoyl CoA <=> H2O + Phenyl nona 2 enoyl CoA  (cytosol)

43. R hydroxy phenyl acyl CoA thioesterase  Phenyl C90
   3 Hydroxyphenylnonanoyl CoA + H2O => 3 Hydroxy 9 phenylnonanoic acid + Coenzyme A + H+  (cytosol)
   Genes: k141_53_165

44. R 3 Hydroxyacid Acyl CoA Synthetase  Phenyl C90
   3 Hydroxy 9 phenylnonanoic acid + ATP + Coenzyme A => 3 Hydroxyphenylnonanoyl CoA + AMP + Diphosphate  (cytosol)

45. R  Hydroxyacyl CoANADP oxidoreductase
   3 Oxo 6 acetylthiohexanoyl CoA + H+ + Nicotinamide adenine dinucleotide phosphate - reduced <=> 3 Hydroxy 6 acetylthiohexanoyl CoA + Nicotinamide adenine dinucleotide phosphate  (cytosol)

46. 3 hydroxyacyl Coa dehydratase   3R  3 hydroxy 6 acetylthiohexanoyl CoA
   3 Hydroxy 6 acetylthiohexanoyl CoA <=> 6 acetylthiohex 2 enoyl CoA + H2O  (cytosol)

47. R hydroxy acetylthio acyl CoA thioesterase  Acetylthio C60
   3 Hydroxy 6 acetylthiohexanoyl CoA + H2O => 3 Hydroxy 6acetylthiohexanoic acid + Coenzyme A + H+  (cytosol)
   Genes: k141_53_165

48. R 3 Hydroxyacid Acyl CoA Synthetase  Acetylthio C60
   3 Hydroxy 6acetylthiohexanoic acid + ATP + Coenzyme A => 3 Hydroxy 6 acetylthiohexanoyl CoA + AMP + Diphosphate  (cytosol)

49. R 3 Hydroxyacid Acyl CoA Synthetase  C100
   3 hydroxydecanoic acid + ATP + Coenzyme A => (R)-Hydroxydecanoyl-CoA + AMP + Diphosphate  (cytosol)

50. R hydroxy acyl CoA thioesterase  C100
   (R)-Hydroxydecanoyl-CoA + H2O => 3 hydroxydecanoic acid + Coenzyme A + H+  (cytosol)
   Genes: k141_53_165

51. R 3 Hydroxyacid Acyl CoA Synthetase  C120
   3 Hydroxydodecanoic acid + ATP + Coenzyme A => (R)-3-Hydroxydodecanoyl-CoA + AMP + Diphosphate  (cytosol)

52. R hydroxy acyl CoA thioesterase  C120
   (R)-3-Hydroxydodecanoyl-CoA + H2O => 3 Hydroxydodecanoic acid + Coenzyme A + H+  (cytosol)
   Genes: k141_53_165

53. R 3 Hydroxyacid Acyl CoA Synthetase  C121
   3 Hydroxydodecanoic 5 en acid + ATP + Coenzyme A => (R)-Hydroxydodecanoyl-5-en-CoA + AMP + Diphosphate  (cytosol)

54. R hydroxy acyl CoA thioesterase  C121
   (R)-Hydroxydodecanoyl-5-en-CoA + H2O => 3 Hydroxydodecanoic 5 en acid + Coenzyme A + H+  (cytosol)
   Genes: k141_53_165

55. R 3 Hydroxyacid Acyl CoA Synthetase  C121d6
   3 Hydroxydodecanoic 6 en acid + ATP + Coenzyme A => 3 hydroxy 6Z dodedecenyl CoA + AMP + Diphosphate  (cytosol)

56. R hydroxy acyl CoA thioesterase  C121d6
   3 hydroxy 6Z dodedecenyl CoA + H2O => 3 Hydroxydodecanoic 6 en acid + Coenzyme A + H+  (cytosol)
   Genes: k141_53_165

57. R 3 Hydroxyacid Acyl CoA Synthetase  C140
   3 Hydroxytetradecanoic acid + ATP + Coenzyme A => (R)-3-hydroxytetradecanoyl-coa + AMP + Diphosphate  (cytosol)

58. R hydroxy acyl CoA thioesterase  C140
   (R)-3-hydroxytetradecanoyl-coa + H2O => 3 Hydroxytetradecanoic acid + Coenzyme A + H+  (cytosol)
   Genes: k141_53_165

59. R 3 Hydroxyacid Acyl CoA Synthetase  C141
   3 hydroxy cis myristol 7 en + ATP + Coenzyme A => (R)-3-hydroxy-cis-myristol-7-eoyl-CoA + AMP + Diphosphate  (cytosol)

60. R hydroxy acyl CoA thioesterase  C141
   (R)-3-hydroxy-cis-myristol-7-eoyl-CoA + H2O => 3 hydroxy cis myristol 7 en + Coenzyme A + H+  (cytosol)
   Genes: k141_53_165

61. R 3 Hydroxyacid Acyl CoA Synthetase  C142
   3 hydroxy 5Z 8Z tetradecedienic acid + ATP + Coenzyme A => 3 hydroxy 5Z 8Z tetradecedienyl CoA + AMP + Diphosphate  (cytosol)

62. 3 hydroxyacyl Coa dehydratase   3R  3 hydroxy 5Z 8Z  tetradecedienyl CoA
   3 hydroxy 5Z 8Z tetradecedienyl CoA <=> H2O + Trans cis cis tetradec 2 5 8 trienoyl CoA  (cytosol)

63. R hydroxy acyl CoA thioesterase  C142
   3 hydroxy 5Z 8Z tetradecedienyl CoA + H2O => 3 hydroxy 5Z 8Z tetradecedienic acid + Coenzyme A + H+  (cytosol)
   Genes: k141_53_165

64. R 3 Hydroxyacid Acyl CoA Synthetase  C160
   3 Hydroxyhexadecanoic acid + ATP + Coenzyme A => 3 Hydroxyhexadecanoyl CoA + AMP + Diphosphate  (cytosol)

65. R hydroxy acyl CoA thioesterase  C160
   3 Hydroxyhexadecanoyl CoA + H2O => 3 Hydroxyhexadecanoic acid + Coenzyme A + H+  (cytosol)
   Genes: k141_53_165

66. R 3 Hydroxyacid Acyl CoA Synthetase  C50
   3 Hydroxypentanoic acid + ATP + Coenzyme A => 3 Hydroxpypentoyl CoA + AMP + Diphosphate  (cytosol)

67. R hydroxy acyl CoA thioesterase  C50
   3 Hydroxpypentoyl CoA + H2O => 3 Hydroxypentanoic acid + Coenzyme A + H+  (cytosol)
   Genes: k141_53_165

68. R 3 Hydroxyacid Acyl CoA Synthetase  C60
   3 hydroxyhexanoic acid + ATP + Coenzyme A => (R)-Hydroxyhexanoyl-CoA + AMP + Diphosphate  (cytosol)

69. R hydroxy acyl CoA thioesterase  C60
   (R)-Hydroxyhexanoyl-CoA + H2O => 3 hydroxyhexanoic acid + Coenzyme A + H+  (cytosol)
   Genes: k141_53_165

70. R 3 Hydroxyacid Acyl CoA Synthetase  C80
   3 hydroxyoctanoic acid + ATP + Coenzyme A => (R)-Hydroxyoctanoyl-CoA + AMP + Diphosphate  (cytosol)

71. R hydroxy acyl CoA thioesterase  C80
   (R)-Hydroxyoctanoyl-CoA + H2O => 3 hydroxyoctanoic acid + Coenzyme A + H+  (cytosol)
   Genes: k141_53_165

72. R 3 Hydroxyacid Acyl CoA Synthetase  Acetylthio C40
   3 Hydroxy 4 acetylthiobutanoic acid + ATP + Coenzyme A => 3 Hydroxy 4 acetylthiobutanyl CoA + AMP + Diphosphate  (cytosol)

73. R hydroxy acetylthio acyl CoA thioesterase  Acetylthio C40
   3 Hydroxy 4 acetylthiobutanyl CoA + H2O => 3 Hydroxy 4 acetylthiobutanoic acid + Coenzyme A + H+  (cytosol)
   Genes: k141_53_165

Subsystem: PHAs Metabolism